Chloroalkane and chloroalkene degradation in Clostridium phytofermentans (strain ATCC 700394 / DSM 18823 / ISDg)
Subsystem of Path2Models BMID000000141295, a genome-scale metabolic model of Clostridium phytofermentans (strain ATCC 700394 / DSM 18823 / ISDg). It holds 7 reactions and 7 genes.
The model assigns no subsystems; reactions are grouped by the KEGG pathway of their KEGG reaction, so a group may be only a fragment of its pathway. Arrows are two-way because the pipeline did not curate directions.

1. R05351, EC 1.1.1.-
   H(+) + NADH(2-) + acetyl-CoA(4-) <=> CoA + oxirane + NAD(+)  (intracellular)
   Genes: Cphy_2463

2. trans-3-Chloro-2-propene-1-ol:NAD+ oxidoreductase, EC 1.1.1.1
   H(+) + NADH(2-) + trans-3-Chloroallyl aldehyde <=> 3-chloroprop-2-en-1-ol + NAD(+)  (intracellular)
   Genes: Cphy_3925

3. cis-3-chloro-2-propene-1-ol:NAD+ oxidoreductase, EC 1.1.1.1
   H(+) + NADH(2-) + cis-3-Chloroallyl aldehyde <=> cis-3-chloroprop-2-en-1-ol + NAD(+)  (intracellular)
   Genes: Cphy_3925

4. Chloroacetaldehyde:NAD+ oxidoreductase, EC 1.2.1.-, 1.2.1.3
   2 H(+) + NADH(2-) + chloroacetate <=> chloroacetaldehyde + H2O + NAD(+)  (intracellular)
   Genes: Cphy_3041 or MetaCyc_GHCL_1470_MONOMER or MetaCyc_GHCL_2684_MONOMER

5. R05237, EC 1.2.1.3
   H2O + trans-3-Chloroallyl aldehyde <=> 2 H(+) + 3-chloroacrylate  (intracellular)
   Genes: Cphy_3041

6. R05238, EC 1.2.1.3
   H2O + cis-3-Chloroallyl aldehyde <=> 2 H(+) + cis-3-Chloroacrylic acid  (intracellular)
   Genes: Cphy_3041

7. Chloroacetic acid halidohydrolase, EC 3.8.1.10, 3.8.1.2, 3.8.1.3, 3.8.1.9
   H(+) + glycolate + Cl(-) <=> chloroacetate + H2O  (intracellular)
   Genes: Cphy_1759 or Cphy_3817

Genes: Cphy_2463, Cphy_3925, Cphy_3041, MetaCyc_GHCL_1470_MONOMER, MetaCyc_GHCL_2684_MONOMER, Cphy_1759, Cphy_3817